iPiccel954 (pnnl/p_celeri_GEM): Glycolysis / Gluconeogenesis
Organism: an organism or community that the file does not name
29 reactions and 41 genes.

1. Aldose_1-epimerase (A1E), EC 5.1.3.3
   alpha-D-glucose => beta-D-glucose  (cytosol)
   Genes: GENE4063185

2. Glucokinase/hexokinase_(glc-B) (GLUKB)
   ATP + beta-D-glucose => ADP + beta-D-glucose 6-phosphate  (cytosol)
   Genes: GENE4064752 or GENE4067601

3. enolase,_mitochondria (ENOm), EC 4.2.1.11
   D-Glycerate 2-phosphate => H2O + Phosphoenolpyruvate  (mitochondrion)
   Genes: GENE4065167

4. fructose-bisphosphate_aldolase (FBAh), EC 4.1.2.13
   beta-D-Fructose 1,6-bisphosphate => Dihydroxyacetone phosphate + D-glyceraldehyde 3-phosphate  (chloroplast)
   Genes: GENE4066500 or GENE4068431 or GENE4067854 or GENE4062223 or GENE4066500 or GENE4068431 or GENE4067854 or GENE4062223 or GENE4068431 or GENE4062223 or GENE4067854 or GENE4066500

5. triosephosphate_isomerase (TPIh), EC 5.3.1.1
   D-glyceraldehyde 3-phosphate => Dihydroxyacetone phosphate  (chloroplast)
   Genes: GENE4065450 or GENE4066558

6. Glucokinase/hexokinase, chloroplast (glc-B) (GLUKBh)
   ATP + beta-D-glucose => ADP + beta-D-glucose 6-phosphate  (chloroplast)
   Genes: GENE4064752 or GENE4067601

7. glucose-6-phosphate isomerase, chloroplast (G6PIh), EC 5.1.3.15, 5.3.1.9
   beta-D-glucose 6-phosphate => alpha-D-glucose 6 phosphate  (chloroplast)
   Genes: GENE4065295 or GENE4067753 or GENE4065295 or GENE4067753 or GENE4066202 or GENE4066202

8. phosphoglucomutase,_chloroplast (PGMTh), EC 5.4.2.2, 5.4.2.5
   alpha-D-glucose 6 phosphate => D-Glucose 1-phosphate  (chloroplast)
   Genes: GENE4067541

9. glucose-6-phosphate isomerase (g6p-A) (PGIA), EC 5.3.1.9
   beta-D-Fructose 6-phosphate => alpha-D-glucose 6 phosphate  (cytosol)
   Genes: GENE4065295 or GENE4067753 or GENE4065295 or GENE4067753

10. Glucose-6-phosphate_isomerase (G6PI), EC 5.1.3.15, 5.3.1.9
   alpha-D-glucose 6 phosphate => beta-D-glucose 6-phosphate  (cytosol)
   Genes: GENE4065295 or GENE4067753 or GENE4065295 or GENE4067753 or GENE4066202 or GENE4066202

11. phosphoglucomutase (PGCM), EC 5.4.2.2, 5.4.2.5
   alpha-D-glucose 6 phosphate => D-Glucose 1-phosphate  (cytosol)
   Genes: NF or GENE4067541

12. glucose-6-phosphate isomerase, chloroplast (g6p-B) (PGIBh), EC 5.3.1.9
   beta-D-Fructose 6-phosphate => beta-D-glucose 6-phosphate  (chloroplast)
   Genes: GENE4065295 or GENE4067753 or GENE4065295 or GENE4067753

13. phosphoglycerate_mutase (PGM), EC 5.4.2.1, 5.4.2.11, 5.4.2.12
   3-Phospho-D-glycerate => D-Glycerate 2-phosphate  (cytosol)
   Genes: NF or GENE4063218 or GENE4063855 or NF or GENE4068596 or GENE4066542 or GENE4064761

14. phosphoglycerate kinase, chloroplast (PGKh), EC 2.7.2.3
   3-Phospho-D-glycerate + ATP => 3-Phospho-D-glyceroyl phosphate + ADP  (chloroplast)
   Genes: GENE4066618

15. phosphoglycerate kinase, mitochondrial (PGKm), EC 2.7.2.3
   3-Phospho-D-glyceroyl phosphate + ADP <=> 3-Phospho-D-glycerate + ATP  (mitochondrion)

16. phosphofructokinase,_cytosol (pfkCv)
   ATP + beta-D-Fructose 6-phosphate => ADP + beta-D-Fructose 1,6-bisphosphate  (cytosol)

17. fructose-bisphosphate aldolase, cytosol (fbaCv)
   beta-D-Fructose 1,6-bisphosphate => Dihydroxyacetone phosphate + D-glyceraldehyde 3-phosphate  (cytosol)

18. triosephosphate isomerase, cytosol (tpiCv)
   Dihydroxyacetone phosphate => D-glyceraldehyde 3-phosphate  (cytosol)

19. Glyceraldehyde-3-phosphate_dehydrogenase (GAPD), EC 1.2.1.12, 1.2.1.59
   D-glyceraldehyde 3-phosphate + NAD+ + Phosphate => 3-Phospho-D-glyceroyl phosphate + NADH  (cytosol)

20. pyruvate dehydrogenase (acetyl-transferring) (PDHam1hi), EC 1.2.4.1, 2.2.1.6, 4.1.1.1
   Pyruvate + Thiamine diphosphate => 2-(alpha-Hydroxyethyl)thiamine diphosphate + CO2  (chloroplast)
   Genes: ((GENE4065162 or GENE4066142) and (GENE4063594 or GENE4067650 or GENE4064501)) or (GENE4067153 and (GENE4062729 or GENE4069942 or GENE4064185))

21. Pyruvate dehydrogenase (lipoamide), chloroplast irreversible (PDHam2hi), EC 1.2.4.1
   2-(alpha-Hydroxyethyl)thiamine diphosphate + Lipoamide => S-Acetyldihydrolipoamide + Thiamine diphosphate  (chloroplast)
   Genes: ((GENE4065162 or GENE4066142) and (GENE4063594 or GENE4067650 or GENE4064501)) or (GENE4067153 and (GENE4062729 or GENE4069942 or GENE4064185))

22. pyruvate dehydrogenase (dihydrolipoamide acetyltransferase), chloroplast (PDHe2hr), EC 2.3.1.12, 2.3.1.168
   S-Acetyldihydrolipoamide + CoA => Acetyl-CoA + Dihydrolipoamide  (chloroplast)
   Genes: GENE4066919 or GENE4062960 or GENE4062704

23. dihydrolipoamide dehydrogenase (E3), chloroplast (PDHe3hr), EC 1.8.1.4
   Dihydrolipoamide + NAD+ => Lipoamide + NADH  (chloroplast)

24. Pyruvate decarboxylase, chloroplast (PDCh), EC 4.1.1.1
   2-(alpha-Hydroxyethyl)thiamine diphosphate => Acetaldehyde + Thiamine diphosphate  (chloroplast)

25. pyruvate dehydrogenase (lipoamide), mitochondrial irreversible (PDHam1mi), EC 1.2.4.1, 2.2.1.6, 4.1.1.1
   Pyruvate + Thiamine diphosphate => 2-(alpha-Hydroxyethyl)thiamine diphosphate + CO2  (mitochondrion)
   Genes: ((GENE4067650 or GENE4063594 or GENE4064501) and (GENE4066142 or GENE4065162 or GENE4068455)) or ((GENE4067650 or GENE4063594 or GENE4064501) and (GENE4063602 or GENE4066071)) or (GENE4067153 and (GENE4062729 or GENE4069942 or GENE4064185))

26. Pyruvate dehydrogenase (lipoamide), mitochondrial irreversible (PDHam2mi), EC 1.2.4.1
   2-(alpha-Hydroxyethyl)thiamine diphosphate + Lipoamide => S-Acetyldihydrolipoamide + Thiamine diphosphate  (mitochondrion)
   Genes: ((GENE4067650 or GENE4063594 or GENE4064501) and (GENE4066142 or GENE4065162 or GENE4068455)) or ((GENE4067650 or GENE4063594 or GENE4064501) and (GENE4063602 or GENE4066071)) or (GENE4067153 and (GENE4062729 or GENE4069942 or GENE4064185))

27. pyruvate dehydrogenase (dihydrolipoamide acetyltransferase) (PDHe2r), EC 2.3.1.12, 2.3.1.168
   S-Acetyldihydrolipoamide + CoA => Acetyl-CoA + Dihydrolipoamide  (mitochondrion)
   Genes: GENE4062960 or GENE4066919 or GENE4066041 or GENE4062704 or GENE4066919 or GENE4062960 or GENE4062704 or GENE4066041

28. dihydrolipoamide dehydrogenase (E3), mitochondrial (PDHe3mr), EC 1.8.1.4
   Dihydrolipoamide + NAD+ => Lipoamide + NADH  (mitochondrion)
   Genes: GENE4066856 or GENE4067653 or GENE4065200 or GENE4062721 or GENE4066856 or GENE4067653 or GENE4065200 or GENE4062721

29. Pyruvate_decarboxylase (PDCm), EC 4.1.1.1
   2-(alpha-Hydroxyethyl)thiamine diphosphate => Acetaldehyde + Thiamine diphosphate  (mitochondrion)
   Genes: GENE4063602 or GENE4066071

Genes: GENE4063185, GENE4065167, GENE4066500, GENE4068431, GENE4067854, GENE4062223, GENE4065295, GENE4067753, GENE4066202, GENE4064752, GENE4067601, NF, GENE4067541, GENE4063218, GENE4063855, GENE4068596, GENE4066542, GENE4064761, GENE4065162, GENE4066142, GENE4063594, GENE4067650, GENE4064501, GENE4067153, GENE4062729, GENE4069942, GENE4064185, GENE4068455, GENE4063602, GENE4066071, GENE4066919, GENE4062960, GENE4062704, GENE4066041, GENE4066618, GENE4065450, GENE4066558, GENE4066856, GENE4067653, GENE4065200, GENE4062721